Sulfur metabolism in Tropheryma whipplei TW08/27
Subsystem of 218496.4 (emmamglass/ProbioticsAndWomensHealth), a genome-scale metabolic model of Tropheryma whipplei TW08/27. It holds 3 reactions and 2 genes.
The model file names no subsystems; reactions are grouped by the subsystem or pathway that their identifiers have in BiGG, VMH, KEGG or MetaCyc, so a group may be only a fragment of its pathway.
Identifiers like pvs:A1sIA79_01570 are KEGG genes, often of other species, which seem to stand in for this genome's matching genes.

- Decylubiquinone + 2 H2S2O3 <-> Decylubiquinol + Tetrathionate in the cytosol. thiosulfate:6-decylubiquinone oxidoreductase (EC 1.8.5.2), encoded by pvs:A1sIA79_01570.
- HCN + H2S2O3 <-> Thiocyanate + Sulfite + H+ in the cytosol. thiosulfate:cyanide sulfurtranserase (EC 2.8.1.1), encoded by twh:TWT_390.
- MTTL + H2O + O2 -> H2S + H2O2 + Formaldehyde + H+ in the cytosol. Methanethiol:oxygen oxidoreductase (EC 1.8.3.4), no gene assigned.

Genes: pvs:A1sIA79_01570, twh:TWT_390